Terpenoid backbone biosynthesis in Helicobacter pylori
Subsystem of 210.7960 (emmamglass/ProbioticsAndWomensHealth), a genome-scale metabolic model of Helicobacter pylori. It holds 10 reactions and 9 genes.
The model file names no subsystems; reactions are grouped by the subsystem or pathway that their identifiers have in BiGG, VMH, KEGG or MetaCyc, so a group may be only a fragment of its pathway.
Identifiers like hpi:hp908_0444 are KEGG genes, often of other species, which seem to stand in for this genome's matching genes.

reaction | equation | compartment | EC | gene rule | PMID
2-C-methyl-D-erythritol 2,4-cyclodiphosphate synthase | 2-C-methyl-D-erythritol2-4-cyclodiphosphate + CMP -> 2-phospho-4--cytidine5-diphospho-2-C-methyl-D-erythritol | cytosol | 4.6.1.12 | hpi:hp908_0444 | -
Cdp-Me Kinase | 4--cytidine5-diphospho-2-C-methyl-D-erythritol + ATP <-> ADP + H+ + 2-phospho-4--cytidine5-diphospho-2-C-methyl-D-erythritol | cytosol | 2.7.1.148 | heg:HPGAM_07590 | -
1-Deoxy-D-xylulose-5-phosphate isomeroreductase | 2-C-methyl-D-erythritol4-phosphate + NADP <-> 1-deoxy-D-xylulose5-phosphate + NADPH + H+ | cytosol | 1.1.1.267 | hpj:jhp_0202 | -
(E)-4-hydroxy-3-methylbut-2-en-1-yl-diphosphate:oxidized ferredoxin | 2 H+ + 2-C-methyl-D-erythritol2-4-cyclodiphosphate + 2 Reducedferredoxin <-> H2O + 1-Hydroxy-2-methyl-2-butenyl 4-diphosphate + 2 Oxidizedferredoxin | cytosol | 1.17.7.1 | hpa:HPAG1_0608 | -
(E)-4-hydroxy-3-methylbut-2-en-1-yl diphosphate reductase | 1-Hydroxy-2-methyl-2-butenyl 4-diphosphate + NADH + H+ -> H2O + NAD + DMAPP | cytosol | 1.17.1.2 | piv:NCTC13079_00754 or hpy:HP0400 | -
(2E,6E)-farnesyl diphosphate synthetase | DMAPP + Isopentenyldiphosphate -> PPi + H+ + Geranyldiphosphate | cytosol | 2.5.1.1 | heg:HPGAM_04795 | -
(2E,6E)-farnesyl diphosphate synthase | Isopentenyldiphosphate + Geranyldiphosphate -> Farnesyldiphosphate + PPi + H+ | cytosol | 2.5.1.10 | heg:HPGAM_04795 | -
(2E,6E)-Farnesyl-Diphosphate:Isopentenyl-Diphosphate Farnesyltranstransferase (Adding 5 Isopentenyl Units) | 5 Isopentenyldiphosphate + Farnesyldiphosphate -> Farnesylfarnesylgeraniol + 5 PPi + 5 H+ | cytosol | 2.5.1.90 | hpi:hp908_0253 | -
(E)-4-hydroxy-3-methylbut-2-en-1-yl diphosphate reductase | NADPH + H+ + 1-Hydroxy-2-methyl-2-butenyl 4-diphosphate -> H2O + NADP + Isopentenyldiphosphate | cytosol | 1.17.1.2 | piv:NCTC13079_00754 or hpy:HP0400 | -
Di-Trans,Poly-Cis-Decaprenyl-Diphosphate:Isopentenyl-Diphosphate | trans,trans,cis-Geranylgeranyl diphosphate + 7 Isopentenyldiphosphate -> 7 PPi + 7 H+ + Bactoprenyl diphosphate | cytosol | 2.5.1.31 | hpi:hp908_1221 | -

Genes: heg:HPGAM_04795, hpi:hp908_0444, piv:NCTC13079_00754, hpy:HP0400, hpj:jhp_0202, heg:HPGAM_07590, hpa:HPAG1_0608, hpi:hp908_0253, hpi:hp908_1221